AGORA2 Shigella flexneri 2930 71: Vitamin B2 metabolism
Organism: Shigella flexneri 2930 71
14 reactions and 13 genes.

reaction | equation | compartment | EC | gene rule | PMID
3,4-Dihydroxy-2-butanone-4-phosphate synthase | D-ribulose 5-phosphate(2-) -> 3,4-dihydroxy-2-butanone 4-phosphate + Formate + H+ | cytosol | 4.1.99.12 | 766159.3.3561_6.peg | -
riboflavin synthase | 4-(1-D-Ribitylamino)-5-aminouracil + 3,4-dihydroxy-2-butanone 4-phosphate -> 6,7-Dimethyl-8-(1-D-ribityl)lumazine + 2 H2O + phosphate | cytosol | 2.5.1.9 | 766159.3.450_8.peg | -
riboflavin synthase | 2 6,7-Dimethyl-8-(1-D-ribityl)lumazine -> 4-(1-D-Ribitylamino)-5-aminouracil + Riboflavin | cytosol | 2.5.1.9 | 766159.3.1991_10.peg | -
Riboflavin Kinase | ATP + Riboflavin -> ADP + FMN + H+ | cytosol | 2.7.1.26 | 766159.3.113_19_17.peg | -
FMN Adenylyltransferase | ATP + FMN + H+ -> FAD + Diphosphate | cytosol | 2.7.7.2 | 766159.3.113_19_17.peg | -
FMN reductase | FMN + H+ + NADH -> Reduced FMN + NAD+ | cytosol | 1.5.1.29 | SF293071_RS15450 | -
diaminohydroxyphosphoribosylaminopryrimidine deaminase (25drapp) | 2,5-Diamino-6-(ribosylamino)-4-(3H)-pyrimidinone 5-phosphate + H2O + H+ -> 5-Amino-6-(5-phosphoribosylamino)uracil + Ammonium | cytosol | 3.5.4.26 | 766159.3.449_2_5.peg | -
5-amino-6-(5-phosphoribosylamino)uracil reductase | 5-Amino-6-(5-phosphoribosylamino)uracil + H+ + NADPH -> 5-Amino-6-(5-phosphoribitylamino)uracil + NADP+ | cytosol | 1.1.1.193 | 766159.3.449_2_5.peg | -
pyrimidine phosphatase | 5-Amino-6-(5-phosphoribitylamino)uracil + H2O -> 4-(1-D-Ribitylamino)-5-aminouracil + phosphate | cytosol | 3.1.3.- | - | -
Ferroxidase | 4 Fe2+ + 4 H+ + O2 -> 4 Fe3+ + 2 H2O | cytosol | 1.16.3.1 | SF293071_RS16210 | -
GTP cyclohydrolase II | GTP + 3 H2O -> 2,5-Diamino-6-hydroxy-4-(5-phosphoribosylamino)-pyrimidine + Formate + 2 H+ + Diphosphate | cytosol | 3.5.4.25 | 766159.3.1549.peg | -
diaminohydroxyphosphoribosylaminopyrimidine deaminase | 2,5-Diamino-6-hydroxy-4-(5-phosphoribosylamino)-pyrimidine + H2O + H+ -> 5-Amino-6-(5-phosphoribosylamino)uracil + Ammonium | cytosol | 3.5.4.26 | SF293071_RS18215 and SF293071_RS18215 | -
GTP diphosphokinase | ATP + GTP -> AMP + Guanosine 3-diphosphate 5-triphosphate + H+ | cytosol | 2.7.6.5 | SF293071_RS07090 or SF293071_RS02570 | -
5-Nucleotidase (dTMP) | H2O + NMN -> phosphate + N-Ribosylnicotinamide | cytosol | 3.1.3.35, 3.1.3.5, 3.1.3.89 | SF293071_RS17870 or SF293071_RS04520 | -